# Cardiolipin Biosynthesis CL(18:2(9Z,12Z)/20:3(8Z,11Z,14Z)/20:4(5Z,8Z,11Z,14Z)/20:5(5Z,8Z,11Z,14Z,17Z)) (SMP0085403, PW086421)

Organism: Caenorhabditis elegans
Category: Metabolite Pathway / Metabolic

## Description
Cardiolipin (CL) is an important component of the inner mitochondrial membrane where it constitutes about 20% of the total lipid composition. It is essential for the optimal function of numerous enzymes that are involved in mitochondrial energy metabolism (Wikipedia). Cardiolipin biosynthesis occurs mainly in the mitochondria, but there also exists an alternative synthesis route for CDP-diacylglycerol that takes place in the endoplasmic reticulum. This second route may supplement this pathway. All membrane-localized enzymes are coloured dark green in the image. First, dihydroxyacetone phosphate (or glycerone phosphate) from glycolysis is used by the cytosolic enzyme glycerol-3-phosphate dehydrogenase [NAD(+)] to synthesize sn-glycerol 3-phosphate. Second, the mitochondrial outer membrane enzyme glycerol-3-phosphate acyltransferase esterifies an acyl-group to the sn-1 position of sn-glycerol 3-phosphate to form 1-acyl-sn-glycerol 3-phosphate (lysophosphatidic acid or LPA). Third, the enzyme 1-acyl-sn-glycerol-3-phosphate acyltransferase converts LPA into phosphatidic acid (PA or 1,2-diacyl-sn-glycerol 3-phosphate) by esterifying an acyl-group to the sn-2 position of the glycerol backbone. PA is then transferred to the inner mitochondrial membrane to continue cardiolipin synthesis. Fourth, magnesium-dependent phosphatidate cytidylyltransferase catalyzes the conversion of PA into CDP-diacylglycerol. Fifth, CDP-diacylglycerol--glycerol-3-phosphate 3-phosphatidyltransferase synthesizes phosphatidylglycerophosphate (PGP). Sixth, phosphatidylglycerophosphatase and protein-tyrosine phosphatase dephosphorylates PGP to form phosphatidylglycerol (PG). Last, cardiolipin synthase catalyzes the synthesis of cardiolipin by transferring a phosphatidyl group from a second CDP-diacylglycerol to PG.

## Reactions and transport
1. NADH + Dihydroxyacetone phosphate + Hydrogen Ion => NAD + Glycerol 3-phosphate; catalysed by Glycerol-3-phosphate dehydrogenase [NAD(+)], cytoplasmic (gpdh-2)
2. Linoleoyl-CoA + Glycerol 3-phosphate => Coenzyme A + LPA(18:2(9Z,12Z)/0:0); catalysed by Probable glycerol-3-phosphate acyltransferase, mitochondrial (acl-6)
3. LPA(18:2(9Z,12Z)/0:0) + Dihomo-gamma-Linolenoyl-CoA => Coenzyme A + PA(18:2(9Z,12Z)/20:3(8Z,11Z,14Z)); catalysed by Putative 1-acyl-sn-glycerol-3-phosphate acyltransferase acl-1 (acl-1)
4. Transport: PA(18:2(9Z,12Z)/20:3(8Z,11Z,14Z)) [Mitochondrial Outer Membrane] => PA(18:2(9Z,12Z)/20:3(8Z,11Z,14Z)) [Mitochondrial Inner Membrane]
5. Cytidine triphosphate + PA(18:2(9Z,12Z)/20:3(8Z,11Z,14Z)) => Pyrophosphate + CDP-DG(18:2(9Z,12Z)/20:3(8Z,11Z,14Z)); catalysed by Phosphatidate cytidylyltransferase (cdgs-1); EC 2.7.7.41
6. Glycerol 3-phosphate + CDP-DG(18:2(9Z,12Z)/20:3(8Z,11Z,14Z)) => Cytidine monophosphate + PGP(18:2(9Z,12Z)/20:3(8Z,11Z,14Z)); catalysed by CDP-diacylglycerol--glycerol-3-phosphate 3-phosphatidyltransferase (pgs-1); EC 2.7.8.5
7. Water + PGP(18:2(9Z,12Z)/20:3(8Z,11Z,14Z)) => PG(18:2(9Z,12Z)/20:3(8Z,11Z,14Z)) + Phosphate; catalysed by Uncharacterized protein (F13D11.3)
8. PG(18:2(9Z,12Z)/20:3(8Z,11Z,14Z)) + CDP-DG(20:4(5Z,8Z,11Z,14Z)/20:5(5Z,8Z,11Z,14Z,17Z)) => Cytidine monophosphate + CL(18:2(9Z,12Z)/20:3(8Z,11Z,14Z)/20:4(5Z,8Z,11Z,14Z)/20:5(5Z,8Z,11Z,14Z,17Z)); catalysed by Probable cardiolipin synthase (CMP-forming) (crls-1)

## Linked pathways
Glycolysis via Dihydroxyacetone phosphate

## Proteins
Probable glycerol-3-phosphate dehydrogenase 2 (gpdh-2, P34517); Probable cardiolipin synthase (CMP-forming) (crls-1, O01916); Uncharacterized protein (F13D11.3, Q19388); CDP-diacylglycerol--glycerol-3-phosphate 3-phosphatidyltransferase (pgs-1, Q9BL79); Phosphatidate cytidylyltransferase (cdgs-1, P53439); Putative 1-acyl-sn-glycerol-3-phosphate acyltransferase acl-1 (acl-1, Q93841); Probable glycerol-3-phosphate acyltransferase, mitochondrial (acl-6, Q22949)

## Metabolites
CDP-DG(18:2(9Z,12Z)/20:3(8Z,11Z,14Z)); CDP-DG(20:4(5Z,8Z,11Z,14Z)/20:5(5Z,8Z,11Z,14Z,17Z)); CL(18:2(9Z,12Z)/20:3(8Z,11Z,14Z)/20:4(5Z,8Z,11Z,14Z)/20:5(5Z,8Z,11Z,14Z,17Z)); Coenzyme A; Cytidine monophosphate; Cytidine triphosphate; Dihomo-gamma-Linolenoyl-CoA; Dihydroxyacetone phosphate; Glycerol 3-phosphate; Hydrogen Ion; LPA(18:2(9Z,12Z)/0:0); Linoleoyl-CoA; NAD; NADH; PA(18:2(9Z,12Z)/20:3(8Z,11Z,14Z)); PG(18:2(9Z,12Z)/20:3(8Z,11Z,14Z)); PGP(18:2(9Z,12Z)/20:3(8Z,11Z,14Z)); Phosphate; Pyrophosphate; Water

## References
PMID 22409430, PMID 28978773, PMID 26121959, PMID 7906398, PMID 9851916, PMID 24449268